# Fatty acid metabolism - Athalassotoga saccharophila
KEGG pathway asac01212
Organism: Athalassotoga saccharophila (Prokaryotes > Bacteria > Thermotogota > Athalassotoga)
Genes are placed on KEGG's reference pathway by orthology. The organism may not use every step.
Class: Pathway map

Fatty acid biosynthesis, elongation (module M00083, complete in this genome):
1. Acetyl-[acyl-carrier protein] + Malonyl-[acyl-carrier protein] => Acetoacetyl-[acp]. Acetyl-[acyl-carrier protein] + Malonyl-[acyl-carrier protein] <=> Acetoacetyl-[acp] + CO2 + Acyl-carrier protein (R04355, EC 2.3.1.179). Catalysed by 3-oxoacyl-[acyl-carrier-protein] synthase II: ATHSA_1684.
2. Acetoacetyl-[acp] => (3R)-3-Hydroxybutanoyl-[acyl-carrier protein]. (3R)-3-Hydroxybutanoyl-[acyl-carrier protein] + NADP+ <=> Acetoacetyl-[acp] + NADPH + H+ (R04533, EC 1.1.1.100). Catalysed by 3-oxoacyl-[acyl-carrier protein] reductase: ATHSA_1014, ATHSA_1304, ATHSA_1478, ATHSA_1682.
3. (3R)-3-Hydroxybutanoyl-[acyl-carrier protein] => But-2-enoyl-[acyl-carrier protein]. (3R)-3-Hydroxybutanoyl-[acyl-carrier protein] <=> But-2-enoyl-[acyl-carrier protein] + H2O (R04428, EC 4.2.1.59). Catalysed by 3-hydroxyacyl-[acyl-carrier-protein] dehydratase: ATHSA_1686.
4. But-2-enoyl-[acyl-carrier protein] => Butyryl-[acp]. Butyryl-[acp] + NAD+ <=> But-2-enoyl-[acyl-carrier protein] + NADH + H+ (R04429, EC 1.3.1.9). Catalysed by enoyl-[acyl-carrier protein] reductase II: ATHSA_1688.
5. Butyryl-[acp] + Malonyl-[acyl-carrier protein] => 3-Oxohexanoyl-[acp]. Butyryl-[acp] + Malonyl-[acyl-carrier protein] <=> 3-Oxohexanoyl-[acp] + CO2 + Acyl-carrier protein (R04952, EC 2.3.1.179). Catalysed by 3-oxoacyl-[acyl-carrier-protein] synthase II: ATHSA_1684.
6. 3-Oxohexanoyl-[acp] => (3R)-3-Hydroxyhexanoyl-[acyl-carrier protein]. (3R)-3-Hydroxyhexanoyl-[acyl-carrier protein] + NADP+ <=> 3-Oxohexanoyl-[acp] + NADPH + H+ (R04953, EC 1.1.1.100). Catalysed by 3-oxoacyl-[acyl-carrier protein] reductase: ATHSA_1014, ATHSA_1304, ATHSA_1478, ATHSA_1682.
7. (3R)-3-Hydroxyhexanoyl-[acyl-carrier protein] => trans-Hex-2-enoyl-[acp]. (3R)-3-Hydroxyhexanoyl-[acyl-carrier protein] <=> trans-Hex-2-enoyl-[acp] + H2O (R04954, EC 4.2.1.59). Catalysed by 3-hydroxyacyl-[acyl-carrier-protein] dehydratase: ATHSA_1686.
8. trans-Hex-2-enoyl-[acp] => Hexanoyl-[acp]. Hexanoyl-[acp] + NAD+ <=> trans-Hex-2-enoyl-[acp] + NADH + H+ (R04955, EC 1.3.1.9). Catalysed by enoyl-[acyl-carrier protein] reductase II: ATHSA_1688.
9. Hexanoyl-[acp] + Malonyl-[acyl-carrier protein] => 3-Oxooctanoyl-[acp]. Hexanoyl-[acp] + Malonyl-[acyl-carrier protein] <=> 3-Oxooctanoyl-[acp] + CO2 + Acyl-carrier protein (R04957, EC 2.3.1.179). Catalysed by 3-oxoacyl-[acyl-carrier-protein] synthase II: ATHSA_1684.
10. 3-Oxooctanoyl-[acp] => (3R)-3-Hydroxyoctanoyl-[acyl-carrier protein]. (3R)-3-Hydroxyoctanoyl-[acyl-carrier protein] + NADP+ <=> 3-Oxooctanoyl-[acp] + NADPH + H+ (R04536, EC 1.1.1.100). Catalysed by 3-oxoacyl-[acyl-carrier protein] reductase: ATHSA_1014, ATHSA_1304, ATHSA_1478, ATHSA_1682.
11. (3R)-3-Hydroxyoctanoyl-[acyl-carrier protein] => trans-Oct-2-enoyl-[acp]. (3R)-3-Hydroxyoctanoyl-[acyl-carrier protein] <=> trans-Oct-2-enoyl-[acp] + H2O (R04537, EC 4.2.1.59). Catalysed by 3-hydroxyacyl-[acyl-carrier-protein] dehydratase: ATHSA_1686.
12. trans-Oct-2-enoyl-[acp] => Octanoyl-[acp]. Octanoyl-[acp] + NAD+ <=> trans-Oct-2-enoyl-[acp] + NADH + H+ (R04958, EC 1.3.1.9). Catalysed by enoyl-[acyl-carrier protein] reductase II: ATHSA_1688.
13. Octanoyl-[acp] + Malonyl-[acyl-carrier protein] => 3-Oxodecanoyl-[acp]. Octanoyl-[acp] + Malonyl-[acyl-carrier protein] <=> 3-Oxodecanoyl-[acp] + CO2 + Acyl-carrier protein (R04960, EC 2.3.1.179). Catalysed by 3-oxoacyl-[acyl-carrier-protein] synthase II: ATHSA_1684.
14. 3-Oxodecanoyl-[acp] => (3R)-3-Hydroxydecanoyl-[acyl-carrier protein]. (3R)-3-Hydroxydecanoyl-[acyl-carrier protein] + NADP+ <=> 3-Oxodecanoyl-[acp] + NADPH (R04534, EC 1.1.1.100). Catalysed by 3-oxoacyl-[acyl-carrier protein] reductase: ATHSA_1014, ATHSA_1304, ATHSA_1478, ATHSA_1682.
15. (3R)-3-Hydroxydecanoyl-[acyl-carrier protein] => trans-Dec-2-enoyl-[acp]. (3R)-3-Hydroxydecanoyl-[acyl-carrier protein] <=> trans-Dec-2-enoyl-[acp] + H2O (R04535, EC 4.2.1.59). Catalysed by 3-hydroxyacyl-[acyl-carrier-protein] dehydratase: ATHSA_1686.
16. trans-Dec-2-enoyl-[acp] => Decanoyl-[acp]. Decanoyl-[acp] + NAD+ <=> trans-Dec-2-enoyl-[acp] + NADH + H+ (R04961, EC 1.3.1.9). Catalysed by enoyl-[acyl-carrier protein] reductase II: ATHSA_1688.
17. Decanoyl-[acp] + Malonyl-[acyl-carrier protein] => 3-Oxododecanoyl-[acp]. Decanoyl-[acp] + Malonyl-[acyl-carrier protein] <=> 3-Oxododecanoyl-[acp] + CO2 + Acyl-carrier protein (R04963, EC 2.3.1.179). Catalysed by 3-oxoacyl-[acyl-carrier-protein] synthase II: ATHSA_1684.
18. 3-Oxododecanoyl-[acp] => (3R)-3-Hydroxydodecanoyl-[acyl-carrier protein]. (3R)-3-Hydroxydodecanoyl-[acyl-carrier protein] + NADP+ <=> 3-Oxododecanoyl-[acp] + NADPH + H+ (R04964, EC 1.1.1.100). Catalysed by 3-oxoacyl-[acyl-carrier protein] reductase: ATHSA_1014, ATHSA_1304, ATHSA_1478, ATHSA_1682.
19. (3R)-3-Hydroxydodecanoyl-[acyl-carrier protein] => trans-Dodec-2-enoyl-[acp]. (3R)-3-Hydroxydodecanoyl-[acyl-carrier protein] <=> trans-Dodec-2-enoyl-[acp] + H2O (R04965, EC 4.2.1.59). Catalysed by 3-hydroxyacyl-[acyl-carrier-protein] dehydratase: ATHSA_1686.
20. trans-Dodec-2-enoyl-[acp] => Dodecanoyl-[acyl-carrier protein]. Dodecanoyl-[acyl-carrier protein] + NAD+ <=> trans-Dodec-2-enoyl-[acp] + NADH + H+ (R04724, EC 1.3.1.9). Catalysed by enoyl-[acyl-carrier protein] reductase II: ATHSA_1688.
21. Dodecanoyl-[acyl-carrier protein] + Malonyl-[acyl-carrier protein] => 3-Oxotetradecanoyl-[acp]. Dodecanoyl-[acyl-carrier protein] + Malonyl-[acyl-carrier protein] <=> 3-Oxotetradecanoyl-[acp] + CO2 + Acyl-carrier protein (R04726, EC 2.3.1.179). Catalysed by 3-oxoacyl-[acyl-carrier-protein] synthase II: ATHSA_1684.
22. 3-Oxotetradecanoyl-[acp] => (3R)-3-Hydroxytetradecanoyl-[acyl-carrier protein]. (3R)-3-Hydroxytetradecanoyl-[acyl-carrier protein] + NADP+ <=> 3-Oxotetradecanoyl-[acp] + NADPH + H+ (R04566, EC 1.1.1.100). Catalysed by 3-oxoacyl-[acyl-carrier protein] reductase: ATHSA_1014, ATHSA_1304, ATHSA_1478, ATHSA_1682.
23. (3R)-3-Hydroxytetradecanoyl-[acyl-carrier protein] => trans-Tetradec-2-enoyl-[acp]. (3R)-3-Hydroxytetradecanoyl-[acyl-carrier protein] <=> trans-Tetradec-2-enoyl-[acp] + H2O (R04568, EC 4.2.1.59). Catalysed by 3-hydroxyacyl-[acyl-carrier-protein] dehydratase: ATHSA_1686.
24. trans-Tetradec-2-enoyl-[acp] => Tetradecanoyl-[acp]. Tetradecanoyl-[acp] + NAD+ <=> trans-Tetradec-2-enoyl-[acp] + NADH + H+ (R04966, EC 1.3.1.9). Catalysed by enoyl-[acyl-carrier protein] reductase II: ATHSA_1688.
25. Tetradecanoyl-[acp] + Malonyl-[acyl-carrier protein] => 3-Oxohexadecanoyl-[acp]. Tetradecanoyl-[acp] + Malonyl-[acyl-carrier protein] <=> 3-Oxohexadecanoyl-[acp] + CO2 + Acyl-carrier protein (R04968, EC 2.3.1.179). Catalysed by 3-oxoacyl-[acyl-carrier-protein] synthase II: ATHSA_1684.
26. 3-Oxohexadecanoyl-[acp] => (3R)-3-Hydroxypalmitoyl-[acyl-carrier protein]. (3R)-3-Hydroxypalmitoyl-[acyl-carrier protein] + NADP+ <=> 3-Oxohexadecanoyl-[acp] + NADPH + H+ (R04543, EC 1.1.1.100). Catalysed by 3-oxoacyl-[acyl-carrier protein] reductase: ATHSA_1014, ATHSA_1304, ATHSA_1478, ATHSA_1682.
27. (3R)-3-Hydroxypalmitoyl-[acyl-carrier protein] => trans-Hexadec-2-enoyl-[acp]. (3R)-3-Hydroxypalmitoyl-[acyl-carrier protein] <=> trans-Hexadec-2-enoyl-[acp] + H2O (R04544, EC 4.2.1.59). Catalysed by 3-hydroxyacyl-[acyl-carrier-protein] dehydratase: ATHSA_1686.
28. trans-Hexadec-2-enoyl-[acp] => Hexadecanoyl-[acp]. Hexadecanoyl-[acp] + NAD+ <=> trans-Hexadec-2-enoyl-[acp] + NADH + H+ (R04969, EC 1.3.1.9). Catalysed by enoyl-[acyl-carrier protein] reductase II: ATHSA_1688.

Fatty acid biosynthesis, initiation (module M00082, partly present):
1. Acetyl-CoA => Malonyl-CoA. Reaction R00742. No gene is listed for this step.
2. Malonyl-CoA => Malonyl-[acyl-carrier protein]. Malonyl-CoA + Acyl-carrier protein <=> CoA + Malonyl-[acyl-carrier protein] (R01626, EC 2.3.1.39). Catalysed by [acyl-carrier-protein] S-malonyltransferase: ATHSA_1689.
3. From the substrate of step 1: Acetyl-CoA => Acetyl-[acyl-carrier protein]. Reaction R01624. No gene is listed for this step.
4. Acetyl-[acyl-carrier protein] + Malonyl-[acyl-carrier protein] => Acetoacetyl-[acp]. Reaction R04355 (ATHSA_1684), as in step 1 of module M00083.
* Alternative to steps 3-4: Acetyl-CoA + Malonyl-[acyl-carrier protein] => Acetoacetyl-[acp]. Acetyl-CoA + Malonyl-[acyl-carrier protein] <=> Acetoacetyl-[acp] + CoA + CO2 (R10707, EC 2.3.1.180). Catalysed by 3-oxoacyl-[acyl-carrier-protein] synthase III: ATHSA_1011, ATHSA_1687.

Further reactions:
* 3-Oxohexanoyl-CoA <=> Butanoyl-CoA + Acetyl-CoA. Acetyl-CoA + Butanoyl-CoA <=> CoA + 3-Oxohexanoyl-CoA (R01177, EC 2.3.1.9). Catalysed by acetyl-CoA C-acetyltransferase: ATHSA_1015.
* Acetoacetyl-CoA <=> Acetyl-CoA. 2 Acetyl-CoA <=> CoA + Acetoacetyl-CoA (R00238, EC 2.3.1.9). Catalysed by acetyl-CoA C-acetyltransferase: ATHSA_1015.
* Hexadecanoyl-[acp] => 3-Oxostearoyl-[acp]. Hexadecanoyl-[acp] + Malonyl-[acyl-carrier protein] <=> 3-Oxostearoyl-[acp] + Acyl-carrier protein + CO2 (R07762, EC 2.3.1.179). Catalysed by 3-oxoacyl-[acyl-carrier-protein] synthase II: ATHSA_1684.
* 3-Oxostearoyl-[acp] => (3R)-3-Hydroxyoctadecanoyl-[acyl-carrier protein]. 3-Oxostearoyl-[acp] + NADPH + H+ <=> (3R)-3-Hydroxyoctadecanoyl-[acyl-carrier protein] + NADP+ (R07763, EC 1.1.1.100). Catalysed by 3-oxoacyl-[acyl-carrier protein] reductase: ATHSA_1014, ATHSA_1304, ATHSA_1478, ATHSA_1682.
* (3R)-3-Hydroxyoctadecanoyl-[acyl-carrier protein] => (2E)-Octadecenoyl-[acp]. (3R)-3-Hydroxyoctadecanoyl-[acyl-carrier protein] <=> (2E)-Octadecenoyl-[acp] + H2O (R07764, EC 2.3.1.-, 4.2.1.-). Catalysed by 3-hydroxyacyl-[acyl-carrier-protein] dehydratase: ATHSA_1686.
* (2E)-Octadecenoyl-[acp] => Octadecanoyl-[acyl-carrier protein]. (2E)-Octadecenoyl-[acp] + NADH + H+ <=> Octadecanoyl-[acyl-carrier protein] + NAD+ (R07765, EC 1.3.1.9). Catalysed by enoyl-[acyl-carrier protein] reductase II: ATHSA_1688.

Modules complete in this genome:
* Fatty acid biosynthesis, elongation (M00083)
